Metabolic pathways - Thalassospira lucentensis (part 5 of 8)
KEGG pathway tlu01100
Organism: Thalassospira lucentensis (Prokaryotes > Bacteria > Alphaproteobacteria > Thalassospira)
Genes are placed on KEGG's reference pathway by orthology. The organism may not use every step.

Betaine degradation, bacteria, betaine => pyruvate (module M00975, partly present):
Step 3: Sarcosine <=> Glycine. Sarcosine + H2O + Oxygen <=> Glycine + Formaldehyde + Hydrogen peroxide (R00610, EC 1.5.3.1). Catalysed by sarcosine oxidase, subunit beta: R1T41_03590; sarcosine oxidase, subunit delta: R1T41_03595; sarcosine oxidase, subunit gamma: R1T41_03605. Alternatively: Sarcosine + Tetrahydrofolate + Oxygen <=> Glycine + 5,10-Methylenetetrahydrofolate + Hydrogen peroxide (R12967, EC 1.5.3.24). Catalysed by sarcosine oxidase, subunit beta: R1T41_03590; sarcosine oxidase, subunit delta: R1T41_03595; sarcosine oxidase, subunit gamma: R1T41_03605.
Step 4: Glycine <=> L-Serine. Reaction R00945 (glyA), as in step 1 of module M00346.
Step 5: L-Serine <=> Pyruvate. L-Serine <=> Pyruvate + Ammonia (R00220, EC 4.3.1.17, 4.3.1.19). Catalysed by L-serine dehydratase: R1T41_10225, R1T41_19665; threonine dehydratase: eutB (R1T41_11185), R1T41_16790, R1T41_17050, R1T41_18665.

NAD biosynthesis, tryptophan => quinolinate => NAD (module M00912, partly present):
Step 1: L-Tryptophan <=> L-Formylkynurenine. L-Tryptophan + Oxygen <=> L-Formylkynurenine (R00678, EC 1.13.11.11). Catalysed by tryptophan 2,3-dioxygenase: kynA (R1T41_01615).
Step 2: L-Formylkynurenine <=> L-Kynurenine. Reaction R01959. No gene is listed for this step.
Step 3: L-Kynurenine <=> 3-Hydroxy-L-kynurenine. Reaction R01960. No gene is listed for this step.
Step 4: 3-Hydroxy-L-kynurenine <=> 3-Hydroxyanthranilate. 3-Hydroxy-L-kynurenine + H2O <=> 3-Hydroxyanthranilate + L-Alanine (R02668, EC 3.7.1.3). Catalysed by kynureninase: kynU (R1T41_01620).
Step 5: 3-Hydroxyanthranilate <=> 2-Amino-3-carboxymuconate semialdehyde. Reaction R02665. No gene is listed for this step.
Step 6: 2-Amino-3-carboxymuconate semialdehyde <=> Quinolinate. Quinolinate + H2O <=> 2-Amino-3-carboxymuconate semialdehyde (R04293). Non-enzymatic.
Step 7: Quinolinate <=> Nicotinate D-ribonucleotide. Reaction R03348 (nadC), as in step 3 of module M00115.
Step 8: Nicotinate D-ribonucleotide <=> Deamino-NAD+. Reaction R03005 (R1T41_10250), as in step 4 of module M00115.
Step 9: Deamino-NAD+ <=> NAD+. Reaction R00189 (R1T41_12040), as in step 5 of module M00115.

Ornithine-ammonia cycle (module M00978, partly present):
Step 1: Ammonia <=> L-Glutamine. ATP + L-Glutamate + Ammonia <=> ADP + Orthophosphate + L-Glutamine (R00253, EC 6.3.1.2). Catalysed by glutamine synthetase: R1T41_09755, R1T41_15825, R1T41_17580, R1T41_19635, glnA (R1T41_20535).
Step 2: L-Glutamine <=> Carbamoyl phosphate. 2 ATP + L-Glutamine + HCO3- + H2O <=> 2 ADP + Orthophosphate + L-Glutamate + Carbamoyl phosphate (R00575, EC 6.3.5.5). Catalysed by carbamoyl-phosphate synthase large subunit: carB (R1T41_03860); carbamoyl-phosphate synthase small subunit: carA (R1T41_03855).
Step 3: Carbamoyl phosphate <=> L-Citrulline. Reaction R01398 (argF), as in step 1 of module M00844.
Step 4: L-Citrulline <=> N-(L-Arginino)succinate. Reaction R01954 (R1T41_08690), as in step 2 of module M00844.
Step 5: N-(L-Arginino)succinate <=> L-Arginine. Reaction R01086 (argH), as in step 3 of module M00844.
Step 6: L-Arginine <=> CO2 + Ammonia. Reaction R13308. No gene is listed for this step.

Glucuronate degradation, glucuronate => pyruvate + glyceraldehyde-3P (module M00061, partly present):
Step 1: D-Glucuronate <=> D-Fructuronate. Reaction R01482. No gene is listed for this step.
Step 2: D-Fructuronate <=> D-Mannonate. D-Mannonate + NAD+ <=> D-Fructuronate + NADH + H+ (R02454, EC 1.1.1.57). Catalysed by fructuronate reductase: R1T41_10820.
Step 3: D-Mannonate <=> 2-Dehydro-3-deoxy-D-gluconate. D-Mannonate <=> 2-Dehydro-3-deoxy-D-gluconate + H2O (R05606, EC 4.2.1.8). Catalysed by mannonate dehydratase: uxuA (R1T41_10815).
Step 4: 2-Dehydro-3-deoxy-D-gluconate <=> 2-Dehydro-3-deoxy-6-phospho-D-gluconate. ATP + 2-Dehydro-3-deoxy-D-gluconate <=> ADP + 2-Dehydro-3-deoxy-6-phospho-D-gluconate (R01541, EC 2.7.1.45). Catalysed by 2-dehydro-3-deoxygluconokinase: R1T41_19825.
Step 5: 2-Dehydro-3-deoxy-6-phospho-D-gluconate <=> Pyruvate + D-Glyceraldehyde 3-phosphate. Reaction R05605 (R1T41_14335), as in step 4 of module M00008.

Pantothenate biosynthesis, valine/L-aspartate => pantothenate (module M00119, partly present):
Step 1: L-Valine <=> 3-Methyl-2-oxobutanoic acid. Reaction R01214 (R1T41_04130, R1T41_13220), as in step 5 of module M00019.
Step 2: 3-Methyl-2-oxobutanoic acid <=> 2-Dehydropantoate. 5,10-Methylenetetrahydrofolate + 3-Methyl-2-oxobutanoic acid + H2O <=> Tetrahydrofolate + 2-Dehydropantoate (R01226, EC 2.1.2.11). Catalysed by 3-methyl-2-oxobutanoate hydroxymethyltransferase: panB (R1T41_10110).
Step 3: 2-Dehydropantoate <=> (R)-Pantoate. (R)-Pantoate + NADP+ <=> 2-Dehydropantoate + NADPH + H+ (R02472, EC 1.1.1.169). Catalysed by 2-dehydropantoate 2-reductase: R1T41_04635.
Step 4: New starting compound: L-Aspartate <=> beta-Alanine. Reaction R00489. No gene is listed for this step.
Step 5: (R)-Pantoate + beta-Alanine <=> Pantothenate. ATP + (R)-Pantoate + beta-Alanine <=> AMP + Diphosphate + Pantothenate (R02473, EC 6.3.2.1). Catalysed by pantoate--beta-alanine ligase: panC (R1T41_10105).

Assimilatory sulfate reduction, sulfate => H2S (module M00176, partly present):
Step 1: Sulfate <=> Adenylyl sulfate. ATP + Sulfate <=> Diphosphate + Adenylyl sulfate (R00529, EC 2.7.7.4). Catalysed by bifunctional enzyme CysN/CysC: cysN (R1T41_21735); sulfate adenylyltransferase subunit 2: cysD (R1T41_21730).
Step 2: Adenylyl sulfate <=> 3'-Phosphoadenylyl sulfate. ATP + Adenylyl sulfate <=> ADP + 3'-Phosphoadenylyl sulfate (R00509, EC 2.7.1.25). Catalysed by bifunctional enzyme CysN/CysC: cysN.
Step 3: 3'-Phosphoadenylyl sulfate <=> Sulfite. Thioredoxin + 3'-Phosphoadenylyl sulfate <=> Thioredoxin disulfide + Sulfite + Adenosine 3',5'-bisphosphate (R02021, EC 1.8.4.8). Catalysed by phosphoadenosine phosphosulfate reductase: R1T41_11945.
Step 4: Sulfite <=> Hydrogen sulfide. Hydrogen sulfide + 3 NADP+ + 3 H2O <=> Sulfite + 3 NADPH + 3 H+ (R00858, EC 1.8.1.2). Catalysed by sulfite reductase (NADPH) hemoprotein beta-component: R1T41_21140.

Purine degradation, xanthine => urea (module M00546, partly present):
Step 1: Xanthine <=> Urate. Reaction R02103 (xdhA, xdhB), as in step 7 of module M00958.
Step 2: Urate <=> 5-Hydroxyisourate. Reaction R02106 or R09514. No gene is listed for this step.
Step 3: 5-Hydroxyisourate <=> 5-Hydroxy-2-oxo-4-ureido-2,5-dihydro-1H-imidazole-5-carboxylate. 5-Hydroxyisourate + H2O <=> 5-Hydroxy-2-oxo-4-ureido-2,5-dihydro-1H-imidazole-5-carboxylate (R06601, EC 3.5.2.17). Catalysed by 5-hydroxyisourate hydrolase: uraH (R1T41_05920).
Step 4: 5-Hydroxy-2-oxo-4-ureido-2,5-dihydro-1H-imidazole-5-carboxylate <=> (S)-Allantoin. Reaction R06604. No gene is listed for this step.
Step 5: (S)-Allantoin <=> Allantoate. (S)-Allantoin + H2O <=> Allantoate (R02425, EC 3.5.2.5). Catalysed by allantoinase: puuE (R1T41_05925).
Step 6: Allantoate <=> Urea. Allantoate + H2O <=> (S)-Ureidoglycolate + Urea (R02422, EC 3.5.3.4). Catalysed by allantoicase: alc (R1T41_05935).

GABA (gamma-Aminobutyrate) shunt (module M00027, partly present):
Step 1: L-Glutamate <=> 4-Aminobutanoate. Reaction R00261. No gene is listed for this step.
Step 2: 4-Aminobutanoate <=> Succinate semialdehyde. 4-Aminobutanoate + Pyruvate <=> Succinate semialdehyde + L-Alanine (R10178, EC 2.6.1.96). Catalysed by 4-aminobutyrate---pyruvate transaminase: R1T41_15360.
Step 3: Succinate semialdehyde <=> Succinate. Succinate semialdehyde + NAD+ + H2O <=> Succinate + NADH + H+ (R00713, EC 1.2.1.16). Catalysed by succinate-semialdehyde dehydrogenase / glutarate-semialdehyde dehydrogenase: R1T41_00950, R1T41_10635, R1T41_14240. Alternatively: Succinate semialdehyde + NADP+ + H2O <=> Succinate + NADPH + H+ (R00714, EC 1.2.1.16, 1.2.1.79). Catalysed by succinate-semialdehyde dehydrogenase / glutarate-semialdehyde dehydrogenase: R1T41_00950, R1T41_10635, R1T41_14240.

CMP-KDO biosynthesis, ribulose-5P => CMP-KDO (module M00063, partly present):
Step 1: D-Ribulose 5-phosphate <=> D-Arabinose 5-phosphate. D-Arabinose 5-phosphate <=> D-Ribulose 5-phosphate (R01530, EC 5.3.1.13). Catalysed by arabinose-5-phosphate isomerase: R1T41_07325.
Step 2: D-Arabinose 5-phosphate <=> 3-Deoxy-D-manno-octulosonate 8-phosphate. 3-Deoxy-D-manno-octulosonate 8-phosphate + Orthophosphate <=> Phosphoenolpyruvate + D-Arabinose 5-phosphate + H2O (R03254, EC 2.5.1.55). Catalysed by 2-dehydro-3-deoxyphosphooctonate aldolase (KDO 8-P synthase): kdsA (R1T41_18895).
Step 3: 3-Deoxy-D-manno-octulosonate 8-phosphate <=> 3-Deoxy-D-manno-octulosonate. Reaction R03350. No gene is listed for this step.
Step 4: 3-Deoxy-D-manno-octulosonate <=> CMP-3-deoxy-D-manno-octulosonate. CTP + 3-Deoxy-D-manno-octulosonate <=> Diphosphate + CMP-3-deoxy-D-manno-octulosonate (R03351, EC 2.7.7.38). Catalysed by 3-deoxy-manno-octulosonate cytidylyltransferase (CMP-KDO synthetase): R1T41_06100.

C1-unit interconversion, prokaryotes (module M00140, partly present):
Step 1: Tetrahydrofolate <=> 5,10-Methylenetetrahydrofolate. Reaction R00945 (glyA), as in step 1 of module M00346.
Step 2: 5,10-Methylenetetrahydrofolate <=> 5,10-Methenyltetrahydrofolate. 5,10-Methylenetetrahydrofolate + NADP+ <=> 5,10-Methenyltetrahydrofolate + NADPH (R01220, EC 1.5.1.5). Catalysed by methylenetetrahydrofolate dehydrogenase (NADP+) / methenyltetrahydrofolate cyclohydrolase: folD (R1T41_09990).
Step 3: 5,10-Methenyltetrahydrofolate <=> 10-Formyltetrahydrofolate. 5,10-Methenyltetrahydrofolate + H2O <=> 10-Formyltetrahydrofolate + H+ (R01655, EC 3.5.4.9). Catalysed by methylenetetrahydrofolate dehydrogenase (NADP+) / methenyltetrahydrofolate cyclohydrolase: folD.
Step 4: 10-Formyltetrahydrofolate <=> Tetrahydrofolate. Reaction R00943. No gene is listed for this step.

Isoleucine biosynthesis, pyruvate => 2-oxobutanoate (module M00535, partly present):
Step 1: Pyruvate <=> (R)-2-Methylmalate. Reaction R07399. No gene is listed for this step.
Step 2: (R)-2-Methylmalate <=> 2-Methylmaleate. (R)-2-Methylmalate <=> 2-Methylmaleate + H2O (R03896, EC 4.2.1.35). Catalysed by 3-isopropylmalate/(R)-2-methylmalate dehydratase large subunit: leuC; 3-isopropylmalate/(R)-2-methylmalate dehydratase small subunit: leuD.
Step 3: 2-Methylmaleate <=> D-erythro-3-Methylmalate. 2-Methylmaleate + H2O <=> D-erythro-3-Methylmalate (R03898, EC 4.2.1.35). Catalysed by 3-isopropylmalate/(R)-2-methylmalate dehydratase large subunit: leuC; 3-isopropylmalate/(R)-2-methylmalate dehydratase small subunit: leuD.
Step 4: D-erythro-3-Methylmalate <=> 2-Oxobutanoate. 2-Oxobutanoate + CO2 + NADH + H+ <=> D-erythro-3-Methylmalate + NAD+ (R00994, EC 1.1.1.85). Catalysed by 3-isopropylmalate dehydrogenase: R1T41_01845, leuB.

Arginine succinyltransferase pathway, arginine => glutamate (module M00879, partly present):
Step 1: L-Arginine <=> N2-Succinyl-L-arginine. Succinyl-CoA + L-Arginine <=> CoA + N2-Succinyl-L-arginine (R00832, EC 2.3.1.109). Catalysed by arginine N-succinyltransferase: R1T41_21700.
Step 2: N2-Succinyl-L-arginine <=> N2-Succinyl-L-ornithine. N2-Succinyl-L-arginine + 2 H2O <=> N2-Succinyl-L-ornithine + CO2 + 2 Ammonia (R04189, EC 3.5.3.23). Catalysed by succinylarginine dihydrolase: astB (R1T41_21710).
Step 3: N2-Succinyl-L-ornithine <=> N-Succinyl-L-glutamate 5-semialdehyde. Reaction R04217. No gene is listed for this step.
Step 4: N-Succinyl-L-glutamate 5-semialdehyde <=> N-Succinyl-L-glutamate. N-Succinyl-L-glutamate 5-semialdehyde + NAD+ + H2O <=> N-Succinyl-L-glutamate + NADH + H+ (R05049, EC 1.2.1.71). Catalysed by succinylglutamic semialdehyde dehydrogenase: astD (R1T41_21705).
Step 5: N-Succinyl-L-glutamate <=> L-Glutamate. Reaction R00411. No gene is listed for this step.

Hydroxyproline degradation, trans-4-hydroxy-L-proline => 2-oxoglutarate (module M00948, partly present):
Step 1: Hydroxyproline <=> cis-4-Hydroxy-D-proline (R03296, EC 5.1.1.8). Catalysed by 4-hydroxyproline epimerase: R1T41_00905.
Step 2: cis-4-Hydroxy-D-proline <=> 1-Pyrroline-4-hydroxy-2-carboxylate. Reaction R11428. No gene is listed for this step.
Step 3: 1-Pyrroline-4-hydroxy-2-carboxylate <=> 2,5-Dioxopentanoate. 1-Pyrroline-4-hydroxy-2-carboxylate + H2O <=> 2,5-Dioxopentanoate + Ammonia (R02280, EC 3.5.4.22). Catalysed by 1-pyrroline-4-hydroxy-2-carboxylate deaminase: R1T41_00915.
Step 4: 2,5-Dioxopentanoate <=> 2-Oxoglutarate. 2,5-Dioxopentanoate + NADP+ + H2O <=> 2-Oxoglutarate + NADPH + H+ (R00264, EC 1.2.1.26, 1.2.1.3). Catalysed by aldehyde dehydrogenase (NAD+): R1T41_04760, R1T41_04935, R1T41_18660; 2,5-dioxopentanoate dehydrogenase: R1T41_01305, R1T41_06985.

Thiamine salvage pathway, HMP/HET => TMP (module M00899, partly present):
Step 1: 5-(2-Hydroxyethyl)-4-methylthiazole <=> 4-Methyl-5-(2-phosphooxyethyl)thiazole. Reaction R04448. No gene is listed for this step.
Step 2: New starting compound: 4-Amino-5-hydroxymethyl-2-methylpyrimidine <=> 4-Amino-2-methyl-5-(phosphooxymethyl)pyrimidine. ATP + 4-Amino-5-hydroxymethyl-2-methylpyrimidine <=> ADP + 4-Amino-2-methyl-5-(phosphooxymethyl)pyrimidine (R03471, EC 2.7.1.49). Catalysed by hydroxymethylpyrimidine/phosphomethylpyrimidine kinase: thiD.
Step 3: 4-Amino-2-methyl-5-(phosphooxymethyl)pyrimidine <=> 4-Amino-5-hydroxymethyl-2-methylpyrimidine diphosphate. Reaction R04509 (thiD), as in step 7 of module M00127.
Step 4: 4-Amino-5-hydroxymethyl-2-methylpyrimidine diphosphate + 4-Methyl-5-(2-phosphooxyethyl)thiazole <=> Thiamin monophosphate. 4-Amino-5-hydroxymethyl-2-methylpyrimidine diphosphate + 4-Methyl-5-(2-phosphooxyethyl)thiazole <=> Diphosphate + Thiamin monophosphate (R03223, EC 2.5.1.3). Catalysed by thiamine-phosphate pyrophosphorylase: R1T41_07515, thiE.

UDP-MurNAc biosynthesis, anhMurNAc => UDP-MurNAc (module M00996, partly present):
Step 1: 1,6-Anhydro-N-acetyl-beta-muramate <=> N-Acetylmuramic acid 6-phosphate. ATP + 1,6-Anhydro-N-acetyl-beta-muramate + H2O <=> ADP + N-Acetylmuramic acid 6-phosphate (R12755, EC 2.7.1.170). Catalysed by anhydro-N-acetylmuramic acid kinase: R1T41_20785.
Step 2: N-Acetylmuramic acid 6-phosphate <=> N-Acetylmuramate. Reaction R11785. No gene is listed for this step.
Step 3: N-Acetylmuramate <=> N-Acetylmuramic acid alpha-1-phosphate. N-Acetylmuramate + ATP <=> N-Acetylmuramic acid alpha-1-phosphate + ADP (R11024, EC 2.7.1.221). Catalysed by N-acetylmuramate 1-kinase: R1T41_06565.
Step 4: N-Acetylmuramic acid alpha-1-phosphate <=> UDP-N-acetylmuramate. N-Acetylmuramic acid alpha-1-phosphate + UTP <=> UDP-N-acetylmuramate + Diphosphate (R11025, EC 2.7.7.99). Catalysed by N-acetyl-alpha-D-muramate 1-phosphate uridylyltransferase: R1T41_06560.

C10-C20 isoprenoid biosynthesis, bacteria (module M00364, partly present):
Step 1: Dimethylallyl diphosphate + Isopentenyl diphosphate <=> Geranyl diphosphate. Dimethylallyl diphosphate + Isopentenyl diphosphate <=> Diphosphate + Geranyl diphosphate (R01658, EC 2.5.1.1). Catalysed by farnesyl diphosphate synthase: R1T41_15165.
Step 2: Geranyl diphosphate + Isopentenyl diphosphate <=> trans,trans-Farnesyl diphosphate. Geranyl diphosphate + Isopentenyl diphosphate <=> Diphosphate + trans,trans-Farnesyl diphosphate (R02003, EC 2.5.1.10). Catalysed by farnesyl diphosphate synthase: R1T41_15165.
Step 3: trans,trans-Farnesyl diphosphate + Isopentenyl diphosphate <=> Geranylgeranyl diphosphate. Reaction R02061. No gene is listed for this step.

Methionine degradation (module M00035, partly present):
Step 1: L-Methionine <=> S-Adenosyl-L-methionine. Orthophosphate + Diphosphate + S-Adenosyl-L-methionine <=> ATP + L-Methionine + H2O (R00177, EC 2.5.1.6). Catalysed by S-adenosylmethionine synthetase: metK (R1T41_08065).
Step 2: S-Adenosyl-L-methionine <=> S-Adenosyl-L-homocysteine. Reaction R04858. No gene is listed for this step.
Step 3: S-Adenosyl-L-homocysteine <=> L-Homocysteine. S-Adenosyl-L-homocysteine + H2O <=> Adenosine + L-Homocysteine (R00192, EC 3.13.2.1). Catalysed by adenosylhomocysteinase: R1T41_05165, ahcY (R1T41_08870).
Step 4: L-Serine + L-Homocysteine <=> L-Cystathionine. Reaction R01290. No gene is listed for this step.

Tyrosine biosynthesis, chorismate => arogenate => tyrosine (module M00040, partly present):
Step 1: Chorismate <=> Prephenate (R01715, EC 5.4.99.5). Catalysed by chorismate mutase / prephenate dehydratase: R1T41_05310.
Step 2: Prephenate <=> L-Arogenate. Reaction R01731. No gene is listed for this step.
Step 3: L-Arogenate <=> L-Tyrosine. L-Arogenate + NAD+ <=> L-Tyrosine + CO2 + NADH + H+ (R00732, EC 1.3.1.43). Catalysed by cyclohexadieny/prephenate dehydrogenase: R1T41_05300.

Galactose degradation, Leloir pathway, galactose => alpha-D-glucose-1P (module M00632, partly present):
Step 1: D-Galactose <=> alpha-D-Galactose (R10619, EC 5.1.3.3). Catalysed by aldose 1-epimerase: R1T41_01205, R1T41_20175.
Step 2: alpha-D-Galactose <=> alpha-D-Galactose 1-phosphate. Reaction R01092. No gene is listed for this step.
Step 3: alpha-D-Galactose 1-phosphate + UDP-glucose <=> UDP-alpha-D-galactose + D-Glucose 1-phosphate. Reaction R00955. No gene is listed for this step.
Step 4: UDP-alpha-D-galactose <=> UDP-glucose. UDP-glucose <=> UDP-alpha-D-galactose (R00291, EC 5.1.3.2). Catalysed by UDP-glucose 4-epimerase: R1T41_04415, galE (R1T41_17175).

GDP-DDmanHep biosynthesis, sedoheptulose-7P => GDP-DDmanHep (module M01028, partly present):
Step 1: Sedoheptulose 7-phosphate <=> D-glycero-alpha-D-manno-Heptose 7-phosphate (R09769, EC 5.3.1.28). Catalysed by D-sedoheptulose 7-phosphate isomerase: R1T41_04435, R1T41_08300.
Step 2: D-glycero-alpha-D-manno-Heptose 7-phosphate <=> D-glycero-alpha-D-manno-Heptose 1,7-bisphosphate. Reaction R09770. No gene is listed for this step.
Step 3: D-glycero-alpha-D-manno-Heptose 1,7-bisphosphate <=> D-glycero-alpha-D-manno-Heptose 1-phosphate. D-glycero-alpha-D-manno-Heptose 1,7-bisphosphate + H2O <=> D-glycero-alpha-D-manno-Heptose 1-phosphate + Orthophosphate (R09771, EC 3.1.3.83). Catalysed by D-glycero-D-manno-heptose 1,7-bisphosphate phosphatase: R1T41_04430, R1T41_15770.
Step 4: D-glycero-alpha-D-manno-Heptose 1-phosphate <=> GDP-D-glycero-alpha-D-manno-heptose. Reaction R09772. No gene is listed for this step.

UDP-GalNAcA biosynthesis, UDP-GlcNAc => UDP-GalNAcA (module M01036, partly present):
Step 1: UDP-N-acetyl-alpha-D-glucosamine <=> UDP-N-acetyl-2-amino-2-deoxy-D-glucuronate. UDP-N-acetyl-alpha-D-glucosamine + 2 NAD+ + H2O <=> UDP-N-acetyl-2-amino-2-deoxy-D-glucuronate + 2 NADH + 2 H+ (R00421, EC 1.1.1.136). Catalysed by UDP-N-acetyl-D-glucosamine/UDP-N-acetyl-D-galactosamine dehydrogenase: R1T41_12920.
Step 2: UDP-N-acetyl-2-amino-2-deoxy-D-glucuronate <=> UDP-N-acetyl-D-galactosaminuronic acid. Reaction R08706. No gene is listed for this step.
Step 3: From the substrate of step 1: UDP-N-acetyl-alpha-D-glucosamine <=> UDP-N-acetyl-D-galactosamine. Reaction R00418. No gene is listed for this step.
Step 4: UDP-N-acetyl-D-galactosamine <=> UDP-N-acetyl-D-galactosaminuronic acid. UDP-N-acetyl-D-galactosamine + 2 NAD+ + H2O <=> UDP-N-acetyl-D-galactosaminuronic acid + 2 NADH + 2 H+ (R06894, EC 1.1.1.-). Catalysed by UDP-N-acetyl-D-glucosamine/UDP-N-acetyl-D-galactosamine dehydrogenase: R1T41_12920.

Further reactions:
2-Hydroxymuconate <=> gamma-Oxalocrotonate (R03966, EC 5.3.2.6). Catalysed by 4-oxalocrotonate tautomerase: R1T41_20500.
2-Hydroxy-2,4-pentadienoate <=> 4-Hydroxy-2-oxopentanoate. 2-Hydroxy-2,4-pentadienoate + H2O <=> 4-Hydroxy-2-oxopentanoate (R02601, EC 4.2.1.80). Catalysed by 2-keto-4-pentenoate hydratase: R1T41_01190.
2-Hydroxy-5-methyl-cis,cis-muconate <=> 2-Oxo-5-methyl-cis-muconate (R05389, EC 5.3.2.6). Catalysed by 4-oxalocrotonate tautomerase: R1T41_20500.
3-Oxo-OPC8-CoA <=> OPC6-CoA. OPC6-CoA + Acetyl-CoA <=> CoA + 3-Oxo-OPC8-CoA (R07891, EC 2.3.1.16). Catalysed by acetyl-CoA acyltransferase: R1T41_06870.
3-Oxo-OPC6-CoA <=> OPC4-CoA. OPC4-CoA + Acetyl-CoA <=> CoA + 3-Oxo-OPC6-CoA (R07895, EC 2.3.1.16). Catalysed by acetyl-CoA acyltransferase: R1T41_06870.
3-Oxo-OPC4-CoA <=> (+)-7-Isojasmonic acid CoA. (+)-7-Isojasmonic acid CoA + Acetyl-CoA <=> CoA + 3-Oxo-OPC4-CoA (R07899, EC 2.3.1.16). Catalysed by acetyl-CoA acyltransferase: R1T41_06870.
Pyruvate <=> Oxaloacetate. ATP + Pyruvate + HCO3- <=> ADP + Orthophosphate + Oxaloacetate (R00344, EC 6.4.1.1). Catalysed by pyruvate carboxylase: pyc (R1T41_05425).
2-Oxoglutarate <=> L-Glutamate. L-Glutamate + NADP+ + H2O <=> 2-Oxoglutarate + Ammonia + NADPH + H+ (R00248, EC 1.4.1.13). Catalysed by glutamate synthase (NADPH) large chain: gltB (R1T41_05495); glutamate synthase (NADPH) small chain: R1T41_05500.
5'-Methylthioadenosine <=> 5-Methylthio-D-ribose. 5'-Methylthioadenosine + H2O <=> Adenine + 5-Methylthio-D-ribose (R01401, EC 3.2.2.9). Catalysed by adenosylhomocysteine nucleosidase: R1T41_07150.
5'-Methylthioadenosine <=> S-Methyl-5-thio-D-ribose 1-phosphate. 5'-Methylthioadenosine + Orthophosphate <=> Adenine + S-Methyl-5-thio-D-ribose 1-phosphate (R01402, EC 2.4.2.28). Catalysed by purine-nucleoside/S-methyl-5'-thioadenosine phosphorylase / adenosine deaminase: pgeF.
Geranylgeranyl diphosphate <=> Prephytoene diphosphate. 2 Geranylgeranyl diphosphate <=> Diphosphate + Prephytoene diphosphate (R02065, EC 2.5.1.32). Catalysed by 15-cis-phytoene synthase: R1T41_10175, R1T41_18095.
Prephytoene diphosphate <=> 15-cis-Phytoene. Prephytoene diphosphate <=> Diphosphate + 15-cis-Phytoene (R04218, EC 2.5.1.32). Catalysed by 15-cis-phytoene synthase: R1T41_10175, R1T41_18095.
trans-Anhydromevalonate 5-phosphate <=> Isopentenyl phosphate. trans-Anhydromevalonate 5-phosphate <=> Isopentenyl phosphate + CO2 (R12895, EC 4.1.1.126). Catalysed by flavin prenyltransferase: R1T41_02145.
5-Oxopentanoate <=> Glutarate. 5-Oxopentanoate + NAD+ + H2O <=> Glutarate + NADH + H+ (R02401, EC 1.2.1.20). Catalysed by succinate-semialdehyde dehydrogenase / glutarate-semialdehyde dehydrogenase: R1T41_00950, R1T41_10635, R1T41_14240.
Glutarate <=> Glutaryl-CoA. Glutarate + Succinyl-CoA <=> Glutaryl-CoA + Succinate (R13035, EC 2.8.3.-). Catalysed by glutaryl-CoA transferase: R1T41_04640.
Glutaryl-CoA <=> Crotonoyl-CoA. Glutaryl-CoA + Electron-transferring flavoprotein <=> Crotonoyl-CoA + Reduced electron-transferring flavoprotein + CO2 (R02488, EC 1.3.8.6). Catalysed by glutaryl-CoA dehydrogenase: R1T41_04645.
L-2-Aminoadipate 6-semialdehyde <=> L-2-Aminoadipate (R13037). Catalysed by L-aminoadipate-semialdehyde dehydrogenase: R1T41_06785.
L-2-Aminoadipate <=> 2-Oxoadipate. L-2-Aminoadipate + 2-Oxoglutarate <=> 2-Oxoadipate + L-Glutamate (R01939, EC 2.6.1.39). Catalysed by 2-aminoadipate transaminase: R1T41_06790.
(R)-2-Hydroxyglutarate <=> 2-Oxoglutarate (R13036, EC 1.1.-.-). Catalysed by (R)-2-hydroxyglutarate dehydrogenase: R1T41_15940.
2-Phosphoglycolate <=> Glycolate. 2-Phosphoglycolate + H2O <=> Glycolate + Orthophosphate (R01334, EC 3.1.3.18). Catalysed by phosphoglycolate phosphatase: R1T41_14755, R1T41_18415, R1T41_21440.
Glycolate + Oxygen <=> Glyoxylate + Hydrogen peroxide (R00475, EC 1.1.3.15). Catalysed by glycolate dehydrogenase FAD-linked subunit: R1T41_05420; glycolate dehydrogenase FAD-binding subunit: glcE (R1T41_05415); glycolate dehydrogenase iron-sulfur subunit: glcF (R1T41_05410).
Hydroxypyruvate <=> D-Glycerate. D-Glycerate + NADP+ <=> Hydroxypyruvate + NADPH + H+ (R01392, EC 1.1.1.79, 1.1.1.81). Catalysed by glyoxylate/hydroxypyruvate reductase: R1T41_07835.
Demethylmenaquinol <=> Menaquinol. Demethylmenaquinol + S-Adenosyl-L-methionine <=> Menaquinol + S-Adenosyl-L-homocysteine (R09736, EC 2.1.1.163). Catalysed by demethylmenaquinone methyltransferase / 2-methoxy-6-polyprenyl-1,4-benzoquinol methylase: ubiE.
D-Xylulose <=> D-Xylulose 5-phosphate. ATP + D-Xylulose <=> ADP + D-Xylulose 5-phosphate (R01639, EC 2.7.1.17). Catalysed by xylulokinase: xylB (R1T41_05225).
2-(1,2-Epoxy-1,2-dihydrophenyl)acetyl-CoA <=> 2-Oxepin-2(3H)-ylideneacetyl-CoA (R09837, EC 5.3.3.18). Catalysed by 2-(1,2-epoxy-1,2-dihydrophenyl)acetyl-CoA isomerase: R1T41_06890.
3-Oxo-5,6-dehydrosuberyl-CoA <=> 5-Carboxy-2-pentenoyl-CoA. 3-Oxo-5,6-dehydrosuberyl-CoA + CoA <=> 5-Carboxy-2-pentenoyl-CoA + Acetyl-CoA (R09839, EC 2.3.1.223). Catalysed by 2-(1,2-epoxy-1,2-dihydrophenyl)acetyl-CoA isomerase: R1T41_06890.
5-Carboxy-2-pentenoyl-CoA <=> (3S)-3-Hydroxyadipyl-CoA. 5-Carboxy-2-pentenoyl-CoA + H2O <=> (3S)-3-Hydroxyadipyl-CoA (R06942, EC 4.2.1.17). Catalysed by enoyl-CoA hydratase: R1T41_08555.
(3S)-3-Hydroxyadipyl-CoA <=> 3-Oxoadipyl-CoA. (3S)-3-Hydroxyadipyl-CoA + NAD+ <=> 3-Oxoadipyl-CoA + NADH + H+ (R06941, EC 1.1.1.157). Catalysed by 3-hydroxybutyryl-CoA dehydrogenase: R1T41_05220.
3-Oxoadipyl-CoA <=> Succinyl-CoA. Succinyl-CoA + Acetyl-CoA <=> CoA + 3-Oxoadipyl-CoA (R00829, EC 2.3.1.16). Catalysed by acetyl-CoA acyltransferase: R1T41_06870.
Coproporphyrin III <=> Fe-coproporphyrin III. Fe-coproporphyrin III + 2 H+ <=> Coproporphyrin III + Fe2+ (R11329, EC 4.99.1.9). Catalysed by protoporphyrin/coproporphyrin ferrochelatase: hemH.
(Z)-But-2-ene-1,2,3-tricarboxylate <=> (2S,3R)-3-Hydroxybutane-1,2,3-tricarboxylate. (2S,3R)-3-Hydroxybutane-1,2,3-tricarboxylate <=> (Z)-But-2-ene-1,2,3-tricarboxylate + H2O (R04425, EC 4.2.1.99). Catalysed by aconitate hydratase A / 2-methylisocitrate dehydratase: acnA.
D-Mannose 6-phosphate <=> D-Mannose 1-phosphate (R01818, EC 5.4.2.8). Catalysed by phosphomannomutase: R1T41_20995.
Oxaloacetate <=> L-Aspartate. L-Aspartate + 2-Oxoglutarate <=> Oxaloacetate + L-Glutamate (R00355, EC 2.6.1.1). Catalysed by aspartate aminotransferase: R1T41_03950.
Sirohydrochlorin <=> Siroheme. Siroheme + 2 H+ <=> Fe2+ + Sirohydrochlorin (R02864, EC 4.99.1.4). Catalysed by uroporphyrin-III C-methyltransferase / precorrin-2 dehydrogenase / sirohydrochlorin ferrochelatase: R1T41_21820.
N-Acetyl-L-citrulline <=> L-Citrulline. N-Acetyl-L-citrulline + H2O <=> Acetate + L-Citrulline (R09107, EC 3.5.1.16). Catalysed by acetylornithine deacetylase: argE, R1T41_19755.
Anthraniloyl-CoA <=> 2-Methylquinolin-4-ol. Anthraniloyl-CoA + 2 Malonyl-CoA <=> 2-Methylquinolin-4-ol + 3 CO2 + 3 CoA (R12049, EC 2.3.1.-). Catalysed by acyl carrier protein: R1T41_01505, R1T41_01510, R1T41_21240.
Indoleglycerol phosphate <=> Indole. Indoleglycerol phosphate <=> Indole + D-Glyceraldehyde 3-phosphate (R02340, EC 4.2.1.20). Catalysed by tryptophan synthase alpha chain: trpA; tryptophan synthase beta chain: trpB.
Acetate <=> Acetyl-CoA. ATP + Acetate + CoA <=> AMP + Diphosphate + Acetyl-CoA (R00235, EC 6.2.1.1). Catalysed by acetyl-CoA synthetase: R1T41_06400, acs (R1T41_08765).
D-Glucose 1-phosphate <=> UDP-glucose. UTP + D-Glucose 1-phosphate <=> Diphosphate + UDP-glucose (R00289, EC 2.7.7.9). Catalysed by UTP--glucose-1-phosphate uridylyltransferase: galU (R1T41_21005).
L-Gulonate <=> L-Gulono-1,4-lactone. L-Gulono-1,4-lactone + H2O <=> L-Gulonate (R02933, EC 3.1.1.17). Catalysed by gluconolactonase: R1T41_13100.
5,10-Methylenetetrahydrofolate <=> 5-Methyltetrahydrofolate. 5-Methyltetrahydrofolate + NAD+ <=> 5,10-Methylenetetrahydrofolate + NADH + H+ (R07168, EC 1.5.1.54). Catalysed by methylenetetrahydrofolate reductase (NADH): metF (R1T41_03515).
2-[(2-Aminoethylcarbamoyl)methyl]-2-hydroxybutanedioate <=> 2-[(L-Alanin-3-ylcarbamoyl)methyl]-3-(2-aminoethylcarbamoyl)-2-hydroxypropanoate. ATP + 2-[(2-Aminoethylcarbamoyl)methyl]-2-hydroxybutanedioate + L-2,3-Diaminopropanoate <=> AMP + Diphosphate + 2-[(L-Alanin-3-ylcarbamoyl)methyl]-3-(2-aminoethylcarbamoyl)-2-hydroxypropanoate (R12311, EC 6.3.2.55). Catalysed by 2-[(L-alanin-3-ylcarbamoyl)methyl]-3-(2-aminoethylcarbamoyl)-2-hydroxypropanoate/diaminobutyryl-citryl-ethanolamine synthase: R1T41_01910.
2-[(L-Alanin-3-ylcarbamoyl)methyl]-3-(2-aminoethylcarbamoyl)-2-hydroxypropanoate <=> Staphyloferrin B. ATP + 2-[(L-Alanin-3-ylcarbamoyl)methyl]-3-(2-aminoethylcarbamoyl)-2-hydroxypropanoate + 2-Oxoglutarate <=> AMP + Diphosphate + Staphyloferrin B (R12312, EC 6.3.2.56). Catalysed by staphyloferrin B/achromobactin synthase: R1T41_01920.
2-trans,6-trans-Farnesal <=> Farnesoic acid. 2-trans,6-trans-Farnesal + NAD+ + H2O <=> Farnesoic acid + NADH + H+ (R08146, EC 1.2.1.3). Catalysed by aldehyde dehydrogenase (NAD+): R1T41_04760, R1T41_04935, R1T41_18660.
Carbamoyl phosphate <=> N-Carbamoyl-L-aspartate. Carbamoyl phosphate + L-Aspartate <=> Orthophosphate + N-Carbamoyl-L-aspartate (R01397, EC 2.1.3.2). Catalysed by aspartate carbamoyltransferase catalytic subunit: R1T41_17425.
N-Carbamoyl-L-aspartate <=> (S)-Dihydroorotate. (S)-Dihydroorotate + H2O <=> N-Carbamoyl-L-aspartate (R01993, EC 3.5.2.3). Catalysed by dihydroorotase: pyrC (R1T41_17420), pyrC (R1T41_20485).
Orotate + 5-Phospho-alpha-D-ribose 1-diphosphate <=> Orotidine 5'-phosphate. Orotidine 5'-phosphate + Diphosphate <=> Orotate + 5-Phospho-alpha-D-ribose 1-diphosphate (R01870, EC 2.4.2.10). Catalysed by orotate phosphoribosyltransferase: R1T41_15385.
Orotidine 5'-phosphate <=> UMP. Orotidine 5'-phosphate <=> UMP + CO2 (R00965, EC 4.1.1.23). Catalysed by orotidine-5'-phosphate decarboxylase: pyrF (R1T41_08535).
(S)-Malate <=> Glyoxylate. (S)-Malate + CoA <=> Acetyl-CoA + H2O + Glyoxylate (R00472, EC 2.3.3.9). Catalysed by malate synthase: R1T41_09525.
Dethiobiotin <=> Biotin. Dethiobiotin + Sulfur donor + 2 S-Adenosyl-L-methionine + 2 e- + 2 H+ <=> Biotin + 2 L-Methionine + 2 5'-Deoxyadenosine (R01078, EC 2.8.1.6). Catalysed by biotin synthase: bioB (R1T41_08220).
Maleic acid <=> Fumarate (R01087, EC 5.2.1.1). Catalysed by maleate isomerase: R1T41_11190.
L-Threonine <=> 2-Oxobutanoate. L-Threonine <=> 2-Oxobutanoate + Ammonia (R00996, EC 4.3.1.19). Catalysed by threonine dehydratase: eutB, R1T41_16790, R1T41_17050, R1T41_18665.
S-Adenosyl-L-homocysteine <=> S-Ribosyl-L-homocysteine. S-Adenosyl-L-homocysteine + H2O <=> S-Ribosyl-L-homocysteine + Adenine (R00194, EC 3.2.2.9). Catalysed by adenosylhomocysteine nucleosidase: R1T41_07150.
7,8-Dihydroneopterin 3'-triphosphate <=> 6-Pyruvoyltetrahydropterin. 7,8-Dihydroneopterin 3'-triphosphate <=> 6-Pyruvoyltetrahydropterin + Triphosphate (R04286, EC 4.2.3.12). Catalysed by 6-pyruvoyltetrahydropterin/6-carboxytetrahydropterin synthase: queD.
L-Serine <=> O-Acetyl-L-serine. L-Serine + Acetyl-CoA <=> O-Acetyl-L-serine + CoA (R00586, EC 2.3.1.30). Catalysed by serine O-acetyltransferase: cysE (R1T41_20775).
(2R)-3-Sulfolactate <=> 3-Sulfopyruvate. (2R)-3-Sulfolactate + NAD+ <=> 3-Sulfopyruvate + NADH + H+ (R07136, EC 1.1.1.37). Catalysed by malate dehydrogenase: mdh.
Propanoyl-CoA <=> Propenoyl-CoA. Electron-transferring flavoprotein + Propanoyl-CoA <=> Reduced electron-transferring flavoprotein + Propenoyl-CoA (R04432, EC 1.3.8.1). Catalysed by butyryl-CoA dehydrogenase: R1T41_06055.
3-Oxopropanoate <=> Acetyl-CoA. 3-Oxopropanoate + CoA + NAD+ <=> Acetyl-CoA + CO2 + NADH + H+ (R00705, EC 1.2.1.18, 1.2.1.27). Catalysed by malonate-semialdehyde dehydrogenase (acetylating) / methylmalonate-semialdehyde dehydrogenase: R1T41_01475.
3-Oxopropanoate <=> Acetyl-CoA. 3-Oxopropanoate + CoA + NADP+ <=> Acetyl-CoA + CO2 + NADPH + H+ (R00706, EC 1.2.1.18). Catalysed by malonate-semialdehyde dehydrogenase (acetylating) / methylmalonate-semialdehyde dehydrogenase: R1T41_01475.
O-Phospho-L-homoserine <=> L-Threonine. O-Phospho-L-homoserine + H2O <=> L-Threonine + Orthophosphate (R01466, EC 4.2.3.1). Catalysed by threonine synthase: thrC (R1T41_05000).
Nitrate <=> Nitrite. 2 Ferrocytochrome + Nitrate <=> 2 Ferricytochrome + Nitrite + H2O (R03071, EC 1.9.6.1). Catalysed by nitrate reductase (cytochrome): napA.
5-Carboxymethyl-2-hydroxymuconate <=> 5-Carboxy-2-oxohept-3-enedioate (R04379, EC 5.3.3.10). Catalysed by 5-carboxymethyl-2-hydroxymuconate isomerase: R1T41_08875.
